A KEGG organism pathway
Organism: Erythranthe guttata (spotted monkey flower) (Eukaryotes > Plants > Eudicots > Lopseed family) (part 10 of 13)
The steps and any description are KEGG's general ones. This genome's genes are matched to them by orthology.

Further reactions:
* Protoporphyrin <=> Magnesium protoporphyrin. ATP + Protoporphyrin + Magnesium cation + H2O <=> ADP + Orthophosphate + Magnesium protoporphyrin + 2 H+ (R03877, EC 6.6.1.1). Catalysed by magnesium chelatase subunit H: GUN5 (105949320); magnesium chelatase subunit D: ALB1 (105958966); magnesium chelatase subunit I: 105968445.
* Magnesium protoporphyrin <=> Magnesium protoporphyrin monomethyl ester. S-Adenosyl-L-methionine + Magnesium protoporphyrin <=> S-Adenosyl-L-homocysteine + Magnesium protoporphyrin monomethyl ester (R04237, EC 2.1.1.11). Catalysed by magnesium-protoporphyrin O-methyltransferase: CHLM (105972355).
* Links NADPH + Magnesium protoporphyrin monomethyl ester and NADP+ + Divinylprotochlorophyllide. Magnesium protoporphyrin monomethyl ester + 3 NADPH + 3 H+ + 3 Oxygen <=> Divinylprotochlorophyllide + 3 NADP+ + 5 H2O (R10068, EC 1.14.13.81). Catalysed by magnesium-protoporphyrin IX monomethyl ester (oxidative) cyclase: CRD1 (105976616).
* Protochlorophyllide <=> Chlorophyllide. Chlorophyllide + NADP+ <=> Protochlorophyllide + NADPH + H+ (R03845, EC 1.3.1.33). Catalysed by protochlorophyllide reductase: 105967399, 105970335, 105970592.
* Chlorophyllide <=> Chlorophyll a. Chlorophyll a + H2O <=> Chlorophyllide + Phytol (R05618, EC 3.1.1.14). Catalysed by chlorophyllase: 105949808, 105950913, CLH2 (105953292).
* Chlorophyllide <=> Chlorophyll a. Chlorophyllide + Phytyl diphosphate <=> Chlorophyll a + Diphosphate (R06284, EC 2.5.1.62). Catalysed by chlorophyll/bacteriochlorophyll a synthase: G4 (105953109).
* Chlorophyllide <=> 7(1)-Hydroxychlorophyllide a. Chlorophyllide + Oxygen + NADPH + H+ <=> 7(1)-Hydroxychlorophyllide a + H2O + NADP+ (R08203, EC 1.14.13.122). Catalysed by chlorophyllide a oxygenase: CH1 (105974305).
* 7(1)-Hydroxychlorophyllide a <=> Chlorophyllide b. 7(1)-Hydroxychlorophyllide a + Oxygen + NADPH + H+ <=> Chlorophyllide b + 2 H2O + NADP+ (R08204, EC 1.14.13.122). Catalysed by chlorophyllide a oxygenase: CH1.
* 7(1)-Hydroxychlorophyllide a <=> Chlorophyllide b. 7(1)-Hydroxychlorophyllide a + NAD+ <=> Chlorophyllide b + NADH + H+ (R08914, EC 1.1.1.294). Catalysed by chlorophyll(ide) b reductase: NYC1 (105949896), NOL (105951704), 105972473.
* 7(1)-Hydroxychlorophyllide a <=> Chlorophyllide b. 7(1)-Hydroxychlorophyllide a + NADP+ <=> Chlorophyllide b + NADPH + H+ (R08915, EC 1.1.1.294). Catalysed by chlorophyll(ide) b reductase: NYC1, NOL, 105972473.
* Divinylprotochlorophyllide <=> Protochlorophyllide. Divinylprotochlorophyllide + NADPH + H+ <=> Protochlorophyllide + NADP+ (R06896, EC 1.3.1.75). Catalysed by divinyl chlorophyllide a 8-vinyl-reductase: PCB2 (105977914).
* Heme <=> Heme O. Heme + H2O + trans,trans-Farnesyl diphosphate <=> Heme O + Diphosphate (R07411, EC 2.5.1.141). Catalysed by heme o synthase: COX10 (105954740).
* Heme O <=> Heme A. Heme O + H2O + 2 Acceptor <=> Heme A + 2 Reduced acceptor (R07412, EC 1.17.99.9). Catalysed by heme a synthase: COX15 (105977393).
* Heme <=> Biliverdin. Heme + 6 Reduced ferredoxin + 3 Oxygen + 6 H+ <=> Biliverdin + Fe2+ + CO + 6 Oxidized ferredoxin + 3 H2O (R11579, EC 1.14.15.20). Catalysed by heme oxygenase (biliverdin-producing, ferredoxin): 105974084.
* L-Proline <=> Hydroxyproline. L-Proline + 2-Oxoglutarate + Oxygen <=> Hydroxyproline + Succinate + CO2 (R01252, EC 1.14.11.2). Catalysed by prolyl 4-hydroxylase: 105949549, 105950778, 105957493, 105959602, 105960813, 105961701, 105963158, 105965797, 105973372, 105977883.
* Hydroxyproline <=> L-1-Pyrroline-3-hydroxy-5-carboxylate. Hydroxyproline + NAD+ <=> L-1-Pyrroline-3-hydroxy-5-carboxylate + NADH + H+ (R03291, EC 1.5.1.2). Catalysed by pyrroline-5-carboxylate reductase: P5CR.
* Hydroxyproline <=> L-1-Pyrroline-3-hydroxy-5-carboxylate. Hydroxyproline + NADP+ <=> L-1-Pyrroline-3-hydroxy-5-carboxylate + NADPH + H+ (R03293, EC 1.5.1.2). Catalysed by pyrroline-5-carboxylate reductase: P5CR.
* alpha-D-Ribose 1-phosphate <=> D-Ribose 5-phosphate (R01057, EC 5.4.2.2). Catalysed by phosphoglucomutase: 105966110, PGM.
* UMP <=> UTP. UTP + H2O <=> UMP + Diphosphate (R00662, EC 3.6.1.9). Catalysed by ectonucleotide pyrophosphatase/phosphodiesterase family member 1/3: 105966404, 105968559, 105968831.
* UMP <=> Uridine. UMP + H2O <=> Uridine + Orthophosphate (R00963, EC 3.1.3.5). Catalysed by 5'/3'-nucleotidase: 105961815, 105975433.
* UMP <=> Uracil. UMP + Diphosphate <=> Uracil + 5-Phospho-alpha-D-ribose 1-diphosphate (R00966, EC 2.4.2.9). Catalysed by uracil phosphoribosyltransferase: 105952987.
* UMP <=> Uridine. UTP + Uridine <=> UDP + UMP (R00967). Catalysed by uridine kinase: 105957208, 105964240, 105968697, 105970586, 105974652.
* UMP <=> Uridine. GTP + Uridine <=> GDP + UMP (R00968, EC 2.7.1.48). Catalysed by uridine kinase: 105957208, 105964240, 105968697, 105970586, 105974652.
* UMP <=> Uridine. ITP + Uridine <=> IDP + UMP (R00970). Catalysed by uridine kinase: 105957208, 105964240, 105968697, 105970586, 105974652.
* UMP <=> Uridine. dGTP + Uridine <=> dGDP + UMP (R01880). Catalysed by uridine kinase: 105957208, 105964240, 105968697, 105970586, 105974652.
* UMP <=> Uridine. dTTP + Uridine <=> dTDP + UMP (R02097). Catalysed by uridine kinase: 105957208, 105964240, 105968697, 105970586, 105974652.
* UMP <=> Uridine. dCTP + Uridine <=> dCDP + UMP (R02327). Catalysed by uridine kinase: 105957208, 105964240, 105968697, 105970586, 105974652.
* UMP <=> Uridine. dUTP + Uridine <=> dUDP + UMP (R02332). Catalysed by uridine kinase: 105957208, 105964240, 105968697, 105970586, 105974652.
* Riboflavin <=> FMN. FMN + H2O <=> Riboflavin + Orthophosphate (R00548, EC 3.1.3.102, 3.1.3.2). Catalysed by tartrate-resistant acid phosphatase type 5: 105954277, 105967288, 105972200, 105972279, 105975819, 105976131; FMN hydrolase / 5-amino-6-(5-phospho-D-ribitylamino)uracil phosphatase: FHY1; riboflavin kinase / FMN hydrolase: 105953807, 105959761, 105969181.
* FAD <=> FMN. FAD + H2O <=> AMP + FMN (R00160, EC 3.6.1.18, 3.6.1.9). Catalysed by ectonucleotide pyrophosphatase/phosphodiesterase family member 1/3: 105966404, 105968559, 105968831; ADP-ribose/FAD diphosphatase: NUDX23 (105976763).
* Thiamin diphosphate <=> Thiamin monophosphate. Thiamin diphosphate + H2O <=> Thiamin monophosphate + Orthophosphate (R00615, EC 3.6.1.15, 3.6.1.-). Catalysed by nucleoside-triphosphatase: 105949257; ribosome biogenesis GTPase / thiamine phosphate phosphatase: EMB1688.
* Thiamin diphosphate <=> Thiamin triphosphate. Thiamin diphosphate + ADP <=> Thiamin triphosphate + AMP (R11319, EC 2.7.4.3). Catalysed by adenylate kinase: 105951681, 105955520, ADK, 105964184, 105970311, ADK1, AMK2.
* 1-Phosphatidyl-D-myo-inositol <=> Inositol 1-phosphate. 1-Phosphatidyl-D-myo-inositol + H2O <=> Inositol 1-phosphate + 1,2-Diacyl-sn-glycerol (R03332, EC 3.1.4.11, 3.1.4.3). Catalysed by phospholipase C: 105951669, 105954773, 105954774, 105956198, NPC1 (105960166), 105974132, 105975401; phosphatidylinositol phospholipase C, delta: 105959727, 105970007, 105974876, 105974888, 105977369, 105977766.
* Inositol 1-phosphate <=> myo-Inositol. Inositol 1-phosphate + H2O <=> myo-Inositol + Orthophosphate (R01185, EC 3.1.3.25). Catalysed by myo-inositol-1(or 4)-monophosphatase: IMPL1; inositol-phosphate phosphatase / L-galactose 1-phosphate phosphatase: 105962202, 105973481; inositol-phosphate phosphatase / L-galactose 1-phosphate phosphatase / histidinol-phosphatase: IMPL2.
* myo-Inositol + CDP-diacylglycerol <=> 1-Phosphatidyl-D-myo-inositol. CDP-diacylglycerol + myo-Inositol <=> CMP + 1-Phosphatidyl-D-myo-inositol (R01802, EC 2.7.8.11). Catalysed by CDP-diacylglycerol--inositol 3-phosphatidyltransferase: PIS2 (105954640).
* 1-Phosphatidyl-D-myo-inositol <=> 1-Phosphatidyl-1D-myo-inositol 3-phosphate. ATP + 1-Phosphatidyl-D-myo-inositol <=> ADP + 1-Phosphatidyl-1D-myo-inositol 3-phosphate (R03362, EC 2.7.1.137). Catalysed by phosphatidylinositol 3-kinase: VPS34 (105951933).
* 1-Phosphatidyl-D-myo-inositol <=> 1-Phosphatidyl-1D-myo-inositol 3-phosphate. 1-Phosphatidyl-1D-myo-inositol 3-phosphate + H2O <=> 1-Phosphatidyl-D-myo-inositol + Orthophosphate (R03363, EC 3.1.3.67). Catalysed by phosphatidylinositol-3,4,5-trisphosphate 3-phosphatase and dual-specificity protein phosphatase PTEN: PEN2 (105957536), 105973171, PTEN1 (105975369).
* 1-Phosphatidyl-D-myo-inositol <=> 1-Phosphatidyl-1D-myo-inositol 4-phosphate. 1-Phosphatidyl-1D-myo-inositol 4-phosphate + H2O <=> 1-Phosphatidyl-D-myo-inositol + Orthophosphate (R11680, EC 3.1.3.-). Catalysed by phosphatidylinositol 4-phosphatase: SAC8 (105953103), 105964916, 105965788.
* (GlcN)1 (Ino(acyl)-P)1 (Man)4 (EtN)1 (P)1 <=> (GlcN)1 (Ino(acyl)-P)1 (Man)4 (EtN)2 (P)2. Phosphatidylethanolamine + G00140 <=> 1,2-Diacyl-sn-glycerol + G00141 (R05923, EC 2.7.-.-). Catalysed by GPI ethanolamine phosphate transferase 2/3 subunit F: 105976019; GPI ethanolamine phosphate transferase 3 subunit O: 105959455, 105974849.
* (GlcN)1 (Ino(acyl)-P)1 (Man)4 (EtN)2 (P)2 <=> (GlcN)1 (Ino(acyl)-P)1 (Man)4 (EtN)3 (P)3. Phosphatidylethanolamine + G00141 <=> 1,2-Diacyl-sn-glycerol + G00151 (R05924, EC 2.7.-.-). Catalysed by GPI ethanolamine phosphate transferase 2/3 subunit F: 105976019; ethanolamine phosphate transferase 2 subunit G: 105955881.
* Menaquinone <=> Menaquinol. Menaquinone + H+ + NADH <=> Menaquinol + NAD+ (R02964, EC 1.6.5.2). Catalysed by NAD(P)H dehydrogenase (quinone): FQR1 (105948877), 105952017, 105959832, 105966874, 105967839, 105968486.
* 2-Polyprenyl-6-methoxyphenol <=> 2-Polyprenyl-6-methoxy-1,4-benzoquinone. 2-Polyprenyl-6-methoxyphenol + Oxygen <=> 2-Polyprenyl-6-methoxy-1,4-benzoquinone + H2O (R08773, EC 1.14.13.-). Catalysed by 4-hydroxy-3-polyprenylbenzoate 5-hydroxylase / 2-methoxy-6-polyprenylphenol 4-hydroxylase: 105964203.
* 2-Polyprenyl-6-methoxy-1,4-benzoquinone <=> 2-Polyprenyl-3-methyl-6-methoxy-1,4-benzoquinone. 2-Polyprenyl-6-methoxy-1,4-benzoquinone + S-Adenosyl-L-methionine <=> 2-Polyprenyl-3-methyl-6-methoxy-1,4-benzoquinone + S-Adenosyl-L-homocysteine (R08774). Catalysed by 2-methoxy-6-polyprenyl-1,4-benzoquinol methylase: 105956869.
* L-Homocysteine <=> L-Methionine. S-Methyl-L-methionine + L-Homocysteine <=> 2 L-Methionine (R11063, EC 2.1.1.10). Catalysed by homocysteine S-methyltransferase: 105952130, HMT2 (105953041), HMT3 (105953303), 105961191, HMT-1 (105966174).
* UDP-N-acetylmuramoyl-L-alanyl-D-glutamyl-6-carboxy-L-lysyl-D-alanyl-D-alanine <=> Undecaprenyl-diphospho-N-acetylmuramoyl-L-alanyl-D-glutamyl-meso-2,6-diaminopimeloyl-D-alanyl-D-alanine. UDP-N-acetylmuramoyl-L-alanyl-D-glutamyl-6-carboxy-L-lysyl-D-alanyl-D-alanine + di-trans,poly-cis-Undecaprenyl phosphate <=> UMP + Undecaprenyl-diphospho-N-acetylmuramoyl-L-alanyl-D-glutamyl-meso-2,6-diaminopimeloyl-D-alanyl-D-alanine (R05630, EC 2.7.8.13). Catalysed by phospho-N-acetylmuramoyl-pentapeptide-transferase: TRANS11 (105962457).
* Undecaprenyl-diphospho-N-acetylmuramoyl-L-alanyl-D-glutamyl-meso-2,6-diaminopimeloyl-D-alanyl-D-alanine <=> Undecaprenyl-diphospho-N-acetylmuramoyl-(N-acetylglucosamine)-L-alanyl-D-glutamyl-meso-2,6-diaminopimeloyl-D-alanyl-D-alanine. Undecaprenyl-diphospho-N-acetylmuramoyl-L-alanyl-D-glutamyl-meso-2,6-diaminopimeloyl-D-alanyl-D-alanine + UDP-N-acetyl-alpha-D-glucosamine <=> Undecaprenyl-diphospho-N-acetylmuramoyl-(N-acetylglucosamine)-L-alanyl-D-glutamyl-meso-2,6-diaminopimeloyl-D-alanyl-D-alanine + UDP (R05032, EC 2.4.1.227). Catalysed by UDP-N-acetylglucosamine--N-acetylmuramyl-(pentapeptide) pyrophosphoryl-undecaprenol N-acetylglucosamine transferase: 105948981.
* UDP-glucose <=> D-Glucose 1-phosphate. UDP-glucose + H2O <=> UMP + D-Glucose 1-phosphate (R00287, EC 3.6.1.9). Catalysed by ectonucleotide pyrophosphatase/phosphodiesterase family member 1/3: 105966404, 105968559, 105968831.
* Sucrose <=> D-Glucose + D-Fructose. Sucrose + H2O <=> D-Fructose + D-Glucose (R00801, EC 3.2.1.20, 3.2.1.26). Catalysed by alpha-glucosidase: 105948840; beta-fructofuranosidase: 105956783, 105960107, 105960108, 105960109, ATBETAFRUCT4 (105965641), 105971801, 105972174.
* alpha,alpha-Trehalose <=> D-Glucose. alpha,alpha-Trehalose + H2O <=> 2 D-Glucose (R00010, EC 3.2.1.28). Catalysed by alpha,alpha-trehalase: TRE1 (105975728).
* UDP-glucose <=> Sucrose. UDP-glucose + D-Fructose <=> UDP + Sucrose (R00806, EC 2.4.1.13). Catalysed by sucrose synthase: 105950420, SUS3 (105954637), 105956283, SUS4 (105970946).
* UDP-glucose <=> alpha,alpha'-Trehalose 6-phosphate. UDP-glucose + alpha-D-Glucose 6-phosphate <=> UDP + alpha,alpha'-Trehalose 6-phosphate (R02737, EC 2.4.1.15). Catalysed by trehalose 6-phosphate synthase/phosphatase: TPS11 (105952328), 105957133, 105958089, TPS5 (105962423), 105965070, ATTPS6 (105966122), 105966555, 105968856, TPS1 (105970287).
* alpha,alpha'-Trehalose 6-phosphate <=> alpha,alpha-Trehalose. alpha,alpha'-Trehalose 6-phosphate + H2O <=> alpha,alpha-Trehalose + Orthophosphate (R02778, EC 3.1.3.12). Catalysed by trehalose 6-phosphate phosphatase: 105958920, 105965246, TPPG (105965892), 105971635, 105971891, 105972169, 105973116, 105973922; trehalose 6-phosphate synthase/phosphatase: TPS11, 105957133, 105958089, TPS5, 105965070, ATTPS6, 105966555, 105968856, TPS1.
* Cellobiose <=> D-Glucose. Cellobiose + H2O <=> 2 D-Glucose (R00306, EC 3.2.1.21). Catalysed by beta-glucosidase: 105948758, BGLU41, 105951189, 105951330, BGLU42, 105952333, 105955151, 105964723, 105964726, 105964727, 105967435, 105967638, 105969675, 105970933, 105977275; beta-glucosidase: 105949914, 105949915, 105955906, 105956838, 105958113, 105960041, 105969744, 105971158; beta-glucosidase: 105954907, 105970332.
* Cellulose <=> Cellodextrin. Cellulose + H2O <=> Cellulose + Cellodextrin (R11307, EC 3.2.1.4). Catalysed by endoglucanase: 105950817, 105951084, GH9B13 (105952526), KOR2 (105955476), 105957698, 105960223, 105962595, 105962597, 105962761, 105966269, GH9C1 (105966778), 105969848, 105969864, 105973641, 105973642, 105973643, GH9C2 (105973705), 105973827, 105974241, GH9A4 (105977054), 105977795.
* Cellodextrin <=> Cellobiose. Cellodextrin + (n-2) H2O <=> (n-2) D-Glucose + Cellobiose (R02887, EC 3.2.1.21). Catalysed by beta-glucosidase: 105948758, BGLU41, 105951189, 105951330, BGLU42, 105952333, 105955151, 105964723, 105964726, 105964727, 105967435, 105967638, 105969675, 105970933, 105977275; beta-glucosidase: 105949914, 105949915, 105955906, 105956838, 105958113, 105960041, 105969744, 105971158; beta-glucosidase: 105954907, 105970332.
* Cellodextrin <=> Cellobiose (R11308, EC 3.2.1.4). Catalysed by endoglucanase: 105950817, 105951084, GH9B13, KOR2, 105957698, 105960223, 105962595, 105962597, 105962761, 105966269, GH9C1, 105969848, 105969864, 105973641, 105973642, 105973643, GH9C2, 105973827, 105974241, GH9A4, 105977795.
* 1,3-beta-D-Glucan <=> D-Glucose. 1,3-beta-D-Glucan + H2O <=> D-Glucose + 1,3-beta-D-Glucan (R00308, EC 3.2.1.39). Catalysed by glucan endo-1,3-beta-glucosidase 1/2/3: 105953815, 105958927, 105968637; glucan endo-1,3-beta-glucosidase 4: 105969533; glucan endo-1,3-beta-glucosidase 5/6: 105957887, 105973057.
* beta-D-Glucoside <=> D-Glucose. beta-D-Glucoside + H2O <=> D-Glucose + ROH (R03527, EC 3.2.1.21). Catalysed by beta-glucosidase: 105948758, BGLU41, 105951189, 105951330, BGLU42, 105952333, 105955151, 105964723, 105964726, 105964727, 105967435, 105967638, 105969675, 105970933, 105977275; beta-glucosidase: 105949914, 105949915, 105955906, 105956838, 105958113, 105960041, 105969744, 105971158; beta-glucosidase: 105954907, 105970332.
* UDP-glucuronate <=> UDP-apiose. UDP-glucuronate <=> UDP-apiose + CO2 (R01386). Catalysed by UDP-apiose/xylose synthase: 105958530, 105959089.
* D-Glucuronolactone <=> D-Glucarate. D-Glucuronolactone + NAD+ + 2 H2O <=> D-Glucarate + NADH + H+ (R02957, EC 1.2.1.3). Catalysed by aldehyde dehydrogenase (NAD+): 105952211, 105964154, 105964845, ALDH3F1, ALDH3H1, 105974327, 105974754; aldehyde dehydrogenase family 7 member A1: 105955918, 105975985.
* O-Succinyl-L-homoserine <=> 2-Oxobutanoate. O-Succinyl-L-homoserine + H2O <=> 2-Oxobutanoate + Succinate + Ammonia (R00999, EC 2.5.1.48). Catalysed by cystathionine gamma-synthase: 105960948, 105970821.
* O-Succinyl-L-homoserine <=> L-Homocysteine. O-Succinyl-L-homoserine + Hydrogen sulfide <=> L-Homocysteine + Succinate (R01288, EC 2.5.1.48). Catalysed by cystathionine gamma-synthase: 105960948, 105970821.
* (GlcNAc)3 (LFuc)1 (Man)3 (Asn)1 <=> (GlcNAc)3 (LFuc)2 (Man)3. GDP-L-fucose + G10770 <=> GDP + G05477 (R11318, EC 2.4.1.214). Catalysed by glycoprotein 3-alpha-L-fucosyltransferase: 105957556.
* (GlcNAc)4 (Man)3 (Asn)1 <=> (GlcNAc)4 (Man)3 (Xyl)1 (Asn)1. UDP-D-xylose + G00015 <=> UDP + G00179 (R06016, EC 2.4.2.38). Catalysed by glycoprotein 2-beta-D-xylosyltransferase: XYLT (105962061).
* (GlcNAc)4 (Man)3 (Xyl)1 (Asn)1 <=> (GlcNAc)4 (LFuc)1 (Man)3 (Xyl)1 (Asn)1. GDP-L-fucose + G00179 <=> GDP + G13056 (R09318, EC 2.4.1.214). Catalysed by glycoprotein 3-alpha-L-fucosyltransferase: 105957556.
* Indole-3-acetaldehyde <=> Indole-3-acetate. Indole-3-acetaldehyde + NAD+ + H2O <=> Indole-3-acetate + NADH + H+ (R02678, EC 1.2.1.3). Catalysed by aldehyde dehydrogenase (NAD+): 105952211, 105964154, 105964845, ALDH3F1, ALDH3H1, 105974327, 105974754; aldehyde dehydrogenase family 7 member A1: 105955918, 105975985.
* Indolepyruvate <=> Indole-3-acetate. Indolepyruvate + NADPH + H+ + Oxygen <=> Indole-3-acetate + NADP+ + H2O + CO2 (R10181, EC 1.14.13.168). Catalysed by indole-3-pyruvate monooxygenase: 105950228, 105950304, 105951619, 105953747, 105958462, 105963082, 105963439, 105973891, YUC6 (105975372), YUC1 (105975388).
* (Indol-3-yl)acetamide <=> Indole-3-acetate. (Indol-3-yl)acetamide + H2O <=> Indole-3-acetate + Ammonia (R03096, EC 3.5.1.4). Catalysed by amidase: AMI1, 105957743, 105957744.
* Indolylmethylthiohydroximate <=> Indolylmethyl-desulfoglucosinolate. Indolylmethylthiohydroximate + UDP-glucose <=> Indolylmethyl-desulfoglucosinolate + UDP (R08164, EC 2.4.1.195). Catalysed by N-hydroxythioamide S-beta-glucosyltransferase: UGT74B1 (105966553).
* L-Tryptophan <=> Indolepyruvate. L-Tryptophan + Pyruvate <=> Indolepyruvate + L-Alanine (R10180, EC 2.6.1.99). Catalysed by L-tryptophan---pyruvate aminotransferase: 105950533, 105967950, 105975066.
* 3,4-Dihydroxy-L-phenylalanine <=> L-Tyrosine. Oxygen + 2 L-Tyrosine <=> 2 3,4-Dihydroxy-L-phenylalanine (R00031, EC 1.10.3.1). Catalysed by polyphenol oxidase: 105961587, 105961593, 105961595, 105961596, 105961598, 105968974, 105970349, 105970401, 105970464.
* 3,4-Dihydroxy-L-phenylalanine <=> Dopaquinone. Oxygen + 2 3,4-Dihydroxy-L-phenylalanine <=> 2 Dopaquinone + 2 H2O (R00045, EC 1.10.3.1). Catalysed by polyphenol oxidase: 105961587, 105961593, 105961595, 105961596, 105961598, 105968974, 105970349, 105970401, 105970464.
* 3-Hydroxyanthranilate <=> Cinnavalininate. 2 3-Hydroxyanthranilate + 4 Oxygen <=> Cinnavalininate + 2 Superoxide + 2 Hydrogen peroxide + 2 H+ (R02670, EC 1.11.1.6). Catalysed by catalase: 105959415, 105965917.
* Nicotinate D-ribonucleotide <=> Nicotinate. Nicotinate D-ribonucleotide + Diphosphate + ADP + Orthophosphate <=> Nicotinate + 5-Phospho-alpha-D-ribose 1-diphosphate + ATP + H2O + H+ (R01724, EC 6.3.4.21). Catalysed by nicotinate phosphoribosyltransferase: 105973005.
* Nicotinate D-ribonucleotide <=> Deamino-NAD+. Deamino-NAD+ + H2O <=> AMP + Nicotinate D-ribonucleotide (R03004, EC 3.6.1.22, 3.6.1.9). Catalysed by ectonucleotide pyrophosphatase/phosphodiesterase family member 1/3: 105966404, 105968559, 105968831; NAD+ diphosphatase: NUDX19 (105966465).
* Nicotinate D-ribonucleotide <=> Nicotinate D-ribonucleoside. Nicotinate D-ribonucleotide + H2O <=> Nicotinate D-ribonucleoside + Orthophosphate (R03346, EC 3.1.3.5, 3.1.3.-). Catalysed by 5'/3'-nucleotidase: 105961815, 105975433; pyrimidine and pyridine-specific 5'-nucleotidase: 105954232.
* Nicotinate D-ribonucleoside <=> Nicotinate. Nicotinate D-ribonucleoside + H2O <=> Nicotinate + D-Ribose (R10046, EC 3.2.2.3). Catalysed by uridine nucleosidase: URH2, URH1.
* NAD+ <=> NADP+. ATP + NAD+ <=> ADP + NADP+ (R00104, EC 2.7.1.23). Catalysed by NAD+ kinase: NADK1 (105948588), NADK3 (105957134), NADK2 (105963427), 105964711.
* NAD+ <=> Nicotinamide. NAD+ + Histone N6-acetyl-L-lysine + H2O <=> Nicotinamide + Histone-L-lysine + O-Acetyl-ADP-ribose + H+ (R10633, EC 2.3.1.286). Catalysed by NAD-dependent protein deacetylase/lipoamidase sirtuin 4: SRT2 (105976909); NAD-dependent protein deacetylase sirtuin 6: SRT1 (105969120).
* NAD+ <=> Nicotinamide. NAD+ + Protein N6-acetyl-L-lysine + H2O <=> Nicotinamide + Protein lysine + O-Acetyl-ADP-ribose + H+ (R10634, EC 2.3.1.286). Catalysed by NAD-dependent protein deacetylase/lipoamidase sirtuin 4: SRT2; NAD-dependent protein deacetylase sirtuin 6: SRT1.
* dGDP <=> dGTP. dGTP + Pyruvate <=> dGDP + Phosphoenolpyruvate (R01858, EC 2.7.1.40). Catalysed by pyruvate kinase: 105952833, 105954273, 105956735, 105963221, 105967278, 105969625, 105971647, PKP-BETA1, 105973493, 105976638, PKP3, 105977502, 105977665.
* dGDP <=> dGMP. ATP + dGMP <=> ADP + dGDP (R02090, EC 2.7.4.8). Catalysed by guanylate kinase: AGK2, 105949494, 105962540, 105976712.
* dCDP <=> dCMP. ATP + dCMP <=> ADP + dCDP (R01665, EC 2.7.4.14). Catalysed by UMP-CMP kinase: 105952384, 105954797.
* dCDP <=> dCMP. dCDP + H2O <=> dCMP + Orthophosphate (R01667, EC 3.6.1.12). Catalysed by dCTP diphosphatase: 105955948, 105959879.
* Links Enzyme N6-(lipoyl)lysine + 4-Methyl-2-oxopentanoate and [Dihydrolipoyllysine-residue (2-methylpropanoyl)transferase] S-(3-methylbutanoyl)dihydrolipoyllysine. 4-Methyl-2-oxopentanoate + Enzyme N6-(lipoyl)lysine <=> [Dihydrolipoyllysine-residue (2-methylpropanoyl)transferase] S-(3-methylbutanoyl)dihydrolipoyllysine + CO2 (R01702, EC 1.2.4.4). Catalysed by 2-oxoisovalerate dehydrogenase E1 component subunit alpha: 105963404, 105973240; 2-oxoisovalerate dehydrogenase E1 component subunit beta: 105955931.
* (22S)-22-Hydroxycampest-4-en-3-one <=> Campest-4-en-3-one. Campest-4-en-3-one + Oxygen + [Reduced NADPH---hemoprotein reductase] <=> (22S)-22-Hydroxycampest-4-en-3-one + [Oxidized NADPH---hemoprotein reductase] + H2O (R07452, EC 1.14.14.178). Catalysed by steroid 22S-hydroxylase: DWF4; steroid 22S-hydroxylase: CYP724A1, 105976276.
* 22alpha-Hydroxy-5alpha-campestan-3-one <=> 5alpha-Campestan-3-one. 5alpha-Campestan-3-one + Oxygen + [Reduced NADPH---hemoprotein reductase] <=> 22alpha-Hydroxy-5alpha-campestan-3-one + [Oxidized NADPH---hemoprotein reductase] + H2O (R07453, EC 1.14.14.178). Catalysed by steroid 22S-hydroxylase: DWF4; steroid 22S-hydroxylase: CYP724A1, 105976276.
* 5alpha-Campestan-3-one <=> Campest-4-en-3-one. Campest-4-en-3-one + NADPH + H+ <=> 5alpha-Campestan-3-one + NADP+ (R07429, EC 1.3.1.22). Catalysed by steroid 5-alpha-reductase: DET2.
* 6-Deoxoteasterone <=> 6-Deoxocathasterone. 6-Deoxocathasterone + Oxygen <=> 6-Deoxoteasterone + H2O (R07448, EC 1.14.-.-). Catalysed by 3-epi-6-deoxocathasterone 23-monooxygenase: ROT3; 3-epi-6-deoxocathasterone 23-monooxygenase: CYP90D1.
* 3-Dehydro-6-deoxoteasterone <=> 6-Deoxoteasterone. 6-Deoxoteasterone + [Reduced NADPH---hemoprotein reductase] + Oxygen <=> 3-Dehydro-6-deoxoteasterone + [Oxidized NADPH---hemoprotein reductase] + 2 H2O (R12965, EC 1.14.19.79). Catalysed by 3beta,22alpha-dihydroxysteroid 3-dehydrogenase: CPD.
* 1,4-beta-D-Mannan <=> D-Mannose. 1,4-beta-D-Mannan + (n-1) H2O <=> n D-Mannose (R01332, EC 3.2.1.78). Catalysed by mannan endo-1,4-beta-mannosidase: MAN6 (105953198), 105959205, 105959215, 105959434, 105964932, 105968852, 105972078, 105974240.
* GDP-mannose <=> GDP-L-gulose (R07672, EC 5.1.3.18). Catalysed by GDP-D-mannose 3', 5'-epimerase: 105953279, 105973513.
* GDP-L-gulose <=> GDP-L-galactose (R07673, EC 5.1.3.-). Catalysed by GDP-D-mannose 3', 5'-epimerase: 105953279, 105973513.
* Ascorbate <=> Dehydroascorbate. Oxygen + 2 Ascorbate <=> 2 Dehydroascorbate + 2 H2O (R00068, EC 1.10.3.3). Catalysed by L-ascorbate oxidase: 105955477, 105955642, 105956035, 105963214, 105963215, 105972654.
* Ascorbate <=> Monodehydroascorbate. NAD+ + 2 Ascorbate <=> NADH + 2 Monodehydroascorbate + H+ (R00095, EC 1.6.5.4). Catalysed by monodehydroascorbate reductase (NADH): 105960488, 105960994, 105969400, MDAR6 (105973777).
* Ascorbate <=> Dehydroascorbate. Ascorbate + Hydrogen peroxide <=> Dehydroascorbate + 2 H2O (R00644, EC 1.11.1.11). Catalysed by L-ascorbate peroxidase: 105949203, APX3 (105957766), 105959157, TAPX (105974328), APX6 (105977246).
* Ascorbate <=> Dehydroascorbate. Dehydroascorbate + 2 Glutathione <=> Glutathione disulfide + Ascorbate (R01108, EC 1.8.5.1). Catalysed by glutathione dehydrogenase/transferase: DHAR3 (105959293), 105962725.
* Ascorbate <=> Monodehydroascorbate. 2 Ascorbate + Hydrogen peroxide <=> 2 Monodehydroascorbate + 2 H2O (R09540, EC 1.11.1.11). Catalysed by L-ascorbate peroxidase: 105949203, APX3, 105959157, TAPX, APX6.
* Formate <=> CO2. Formate + NAD+ <=> H+ + CO2 + NADH (R00519, EC 1.17.1.9). Catalysed by formate dehydrogenase: FDH (105969241).
* Oxalate <=> Oxalyl-CoA. ATP + Oxalate + CoA <=> AMP + Diphosphate + Oxalyl-CoA (R01558, EC 6.2.1.8). Catalysed by oxalate---CoA ligase: AAE3 (105971752).
* 4-Guanidinobutanamide <=> 4-Guanidinobutanoate. 4-Guanidinobutanamide + H2O <=> 4-Guanidinobutanoate + Ammonia (R03180, EC 3.5.1.4). Catalysed by amidase: AMI1, 105957743, 105957744.
* Indole <=> L-Tryptophan. L-Serine + Indole <=> L-Tryptophan + H2O (R00674, EC 4.2.1.20). Catalysed by tryptophan synthase alpha chain: 105952667; tryptophan synthase beta chain: 105948814, 105962016, 105968952; tryptophan synthase beta chain: TSBTYPE2.
* Pyridoxal phosphate <=> Pyridoxamine phosphate. Pyridoxamine phosphate + H2O + Oxygen <=> Pyridoxal phosphate + Ammonia + Hydrogen peroxide (R00277, EC 1.4.3.5). Catalysed by pyridoxamine 5'-phosphate oxidase: 105956327.
* Pyridoxamine phosphate <=> Pyridoxamine. ATP + Pyridoxamine <=> ADP + Pyridoxamine phosphate (R02493, EC 2.7.1.35). Catalysed by pyridoxine kinase: 105975203, 105976863.
* Pyridoxamine phosphate <=> Pyridoxamine. Pyridoxamine + Orthophosphate <=> Pyridoxamine phosphate + H2O (R02494, EC 3.1.3.74). Catalysed by pyridoxal phosphate phosphatase PHOSPHO2: 105949249, 105968498, 105975559.
* D-Gluconic acid <=> 6-Phospho-D-gluconate. ATP + D-Gluconic acid <=> ADP + 6-Phospho-D-gluconate (R01737, EC 2.7.1.12). Catalysed by gluconokinase: 105948731.
* O-Phospho-L-serine <=> L-Cysteine. O-Phospho-L-serine + Hydrogen sulfide <=> L-Cysteine + Orthophosphate (R07274, EC 2.5.1.47). Catalysed by cysteine synthase: 105953319, 105953965, OASB, 105968889.
* N-Formyl-4-amino-5-aminomethyl-2-methylpyrimidine <=> 4-Amino-5-aminomethyl-2-methylpyrimidine. N-Formyl-4-amino-5-aminomethyl-2-methylpyrimidine + H2O <=> 4-Amino-5-aminomethyl-2-methylpyrimidine + Formate (R11313, EC 3.5.1.-). Catalysed by formylaminopyrimidine deformylase / aminopyrimidine aminohydrolase: 105962379.
* 4-Amino-5-aminomethyl-2-methylpyrimidine <=> 4-Amino-5-hydroxymethyl-2-methylpyrimidine. 4-Amino-5-aminomethyl-2-methylpyrimidine + H2O <=> 4-Amino-5-hydroxymethyl-2-methylpyrimidine + Ammonia (R09993, EC 3.5.99.-). Catalysed by formylaminopyrimidine deformylase / aminopyrimidine aminohydrolase: 105962379; thiamine phosphate phosphatase / amino-HMP aminohydrolase: 105950191, 105955488.
* Androstenedione <=> 5alpha-Androstane-3,17-dione. 5alpha-Androstane-3,17-dione + NADP+ <=> Androstenedione + NADPH + H+ (R10242, EC 1.3.1.22). Catalysed by 3-oxo-5-alpha-steroid 4-dehydrogenase 3 / polyprenol reductase: 105965119.
* Estrone <=> Estradiol-17beta. Estradiol-17beta + NAD+ <=> Estrone + NADH + H+ (R02352, EC 1.1.1.62). Catalysed by 17beta-estradiol 17-dehydrogenase / very-long-chain 3-oxoacyl-CoA reductase: 105969980, 105970987, 105974769.
* Estriol <=> 16alpha-Hydroxyestrone. Estriol + NAD+ <=> 16alpha-Hydroxyestrone + NADH + H+ (R04681, EC 1.1.1.62). Catalysed by 17beta-estradiol 17-dehydrogenase / very-long-chain 3-oxoacyl-CoA reductase: 105969980, 105970987, 105974769.
* Estriol <=> 16alpha-Hydroxyestrone. Estriol + NADP+ <=> 16alpha-Hydroxyestrone + NADPH + H+ (R04682, EC 1.1.1.62). Catalysed by 17beta-estradiol 17-dehydrogenase / very-long-chain 3-oxoacyl-CoA reductase: 105969980, 105970987, 105974769.
* Estrone <=> Estradiol-17beta. Estradiol-17beta + NADP+ <=> Estrone + NADPH + H+ (R02353, EC 1.1.1.62). Catalysed by 17beta-estradiol 17-dehydrogenase / very-long-chain 3-oxoacyl-CoA reductase: 105969980, 105970987, 105974769.
* Thymidine <=> dTMP. ATP + Thymidine <=> ADP + dTMP (R01567, EC 2.7.1.21). Catalysed by thymidine kinase: TK1A (105951851), 105969059.
* dTMP <=> dTDP. dTDP + H2O <=> dTMP + Orthophosphate (R02092, EC 3.6.1.5). Catalysed by apyrase: 105967630; apyrase: 105954018, 105958239.
* dTDP <=> dTTP. dTTP + H2O <=> dTDP + Orthophosphate (R02095, EC 3.6.1.5). Catalysed by apyrase: 105967630; apyrase: 105954018, 105958239.

This pathway is Metabolic pathways - Erythranthe guttata (spotted monkey flower).
KEGG pathway egt01100
